One subsystem of GCF_001423055 (apachecolab/GEM-Generation-Pipeline), a genome-scale metabolic model of an organism or community that the file does not name: 19 reactions and 6 genes.
The model file names no subsystems; reactions are grouped by the subsystem or pathway that their identifiers have in BiGG, VMH, KEGG or MetaCyc, so a group may be only a fragment of its pathway.

- Betaine aldehyde + H2O + NADP+ => Glycine betaine + 2 H+ + NADPH in the cytosol. Betaine-aldehyde dehydrogenase (EC 1.2.1.8), encoded by WP_055790108.1.
- Glycine betaine + H2O + O2 => N,N-Dimethylglycine + Formaldehyde + Hydrogen peroxide in the cytosol. Glycine betaine demethylase, no gene assigned.
- N,N-Dimethylglycine + H2O + NAD+ <=> Formaldehyde + H+ + NADH + Sarcosine in the cytosol. Dimethylglycine dehydrogenase, no gene assigned.
- L-Carnitine + NAD+ => 3 dehydrocarnitine + H+ + NADH in the cytosol. Carnitine 3 dehydrogenase, no gene assigned.
- 3 dehydrocarnitine + Succinyl-CoA => 3 dehydrocarnitine coenzyme A + Succinate in the cytosol. 3 oxoacid CoA transferase  Succinyl CoA dehydrocarnitine, no gene assigned.
- CoA + 3 dehydrocarnitine coenzyme A <=> Acetyl-CoA + Glycine betaine coenzyme A in the cytosol. Glycine betaine CoA C acetyltransferase, no gene assigned.
- Glycine betaine coenzyme A + H2O => CoA + Glycine betaine + H+ in the cytosol. Glycine betaine CoA thioesterase, no gene assigned.
- Putrescine + Pyruvate => 4-Aminobutanal + L-Alanine in the cytosol. Putrescine Transaminase  pyruvate, encoded by WP_235577283.1.
- Gamma glutamyl gamma delta Aminovalerate acid + H2O => 5-Aminopentanoate + L-Glutamate in the cytosol. Gamma glutamyl delta amino valeric acid hydrolase, encoded by WP_055793684.1.
- 1,5-Diaminopentane + ATP + L-Glutamate => ADP + Gamma glutamyl cadaverine synthase + H+ + Phosphate in the cytosol. Gamma glutamyl cadaverine synthase, no gene assigned.
- Gamma glutamyl cadaverine synthase + H2O + O2 => Gamma glutamyl delta Aminopentanal + Hydrogen peroxide + Ammonium in the cytosol. Gamma glutamyl cadaverine oxidase, encoded by WP_055786320.1 or WP_055786566.1.
- Gamma glutamyl delta Aminopentanal + H2O + NAD+ <=> Gamma glutamyl gamma delta Aminovalerate acid + 2 H+ + NADH in the cytosol. Gamma glutamyl delta aminovalerate dehydrogenase, encoded by WP_082481176.1.
- 1 3 Diaminopropane + ATP + L-Glutamate => ADP + Gamma glutamyl diaminopropane + H+ + Phosphate in the cytosol. Gamma glutamyl diaminopropane synthase, no gene assigned.
- Gamma glutamyl diaminopropane + H2O + O2 => Gamma glutamyl beta Aminopropion aldehyde + Hydrogen peroxide + Ammonium in the cytosol. Gamma glutamyl diaminopropane oxidase, no gene assigned.
- Gamma glutamyl beta Aminopropion aldehyde + H2O + NAD+ <=> Gamma glutamyl gamma beta Aminopropionate + 2 H+ + NADH in the cytosol. Gamma glutamyl beta aminopropionate dehydrogenase, encoded by WP_082481176.1.
- Gamma glutamyl gamma beta Aminopropionate + H2O => Beta-Alanine + L-Glutamate in the cytosol. Gamma glutamyl beta aminopropionic acid hydrolase, encoded by WP_055793684.1.
- ATP + L-Glutamate + Spermidine => ADP + Gamma glutamyl spermidine + H+ + Phosphate in the cytosol. Gamma glutamyl spermidine synthase, no gene assigned.
- Gamma glutamyl spermidine + H2O + O2 => 1 3 Diaminopropane + Gamma-glutamyl-gamma-butyraldehyde + Hydrogen peroxide in the cytosol. Gamma glutamyl spermidine oxidase, encoded by WP_055786320.1 or WP_055786566.1.
- Gamma-glutamyl-gamma-butyraldehyde + H2O + NAD+ <=> Gamma-glutamyl-gamma aminobutyric acid + 2 H+ + NADH in the cytosol. Gamma glutamyl gamma aminobutyric acid dehydrogenase, encoded by WP_082481176.1.

Subsystem: Alternate Carbon and Nitrogen source, Amines and Polyamines Metabolism